# Thiamine metabolism - Vibrio coralliilyticus OCN014
KEGG pathway vct00730
Organism: Vibrio coralliilyticus OCN014 (Prokaryotes > Bacteria > other Gammaproteobacteria > Vibrio)
Projected from a reference pathway through KEGG orthologs, so not all of it need apply to this organism.
Only part of this genome's gene assignments is listed here.
Class: Metabolism > Metabolism of cofactors and vitamins

Reactions:
- L-Tyrosine => Iminoglycine. L-Tyrosine + S-Adenosyl-L-methionine + Reduced acceptor <=> Iminoglycine + 4-Cresol + 5'-Deoxyadenosine + L-Methionine + Acceptor (R10246, EC 4.1.99.19). Catalysed by 2-iminoacetate synthase: thiH (JV59_39485).
- 4-Amino-5-hydroxymethyl-2-methylpyrimidine diphosphate + 2-(2-Carboxy-4-methylthiazol-5-yl)ethyl phosphate => Thiamin monophosphate. 4-Amino-5-hydroxymethyl-2-methylpyrimidine diphosphate + 2-(2-Carboxy-4-methylthiazol-5-yl)ethyl phosphate <=> Thiamin monophosphate + Diphosphate + CO2 (R10712, EC 2.5.1.3). Catalysed by thiamine-phosphate pyrophosphorylase: thiE (JV59_39465).
- Thiamin monophosphate => Thiamine. Thiamin monophosphate + H2O <=> Thiamine + Orthophosphate (R02135, EC 3.1.3.1). Catalysed by alkaline phosphatase: JV59_28240.
- 4-Amino-5-hydroxymethyl-2-methylpyrimidine diphosphate + 4-Methyl-5-(2-phosphooxyethyl)thiazole => Thiamin monophosphate. 4-Amino-5-hydroxymethyl-2-methylpyrimidine diphosphate + 4-Methyl-5-(2-phosphooxyethyl)thiazole <=> Diphosphate + Thiamin monophosphate (R03223, EC 2.5.1.3). Catalysed by thiamine-phosphate pyrophosphorylase: thiE.
- D-Glyceraldehyde 3-phosphate + Pyruvate => 1-Deoxy-D-xylulose 5-phosphate. Pyruvate + D-Glyceraldehyde 3-phosphate <=> 1-Deoxy-D-xylulose 5-phosphate + CO2 (R05636, EC 2.2.1.7). Catalysed by 1-deoxy-D-xylulose-5-phosphate synthase: JV59_35450.
